KBase model GCF_000565175.1: genome-scale metabolic model of Spiroplasma culicicola AES-1

The model has 773 reactions, 752 metabolites and 256 genes. Metabolites by compartment: cytosol 692, extracellular space 60.
The model file names no subsystems; reactions are grouped by the subsystem or pathway that their identifiers have in BiGG, VMH, KEGG or MetaCyc, so a group may be only a fragment of its pathway.

Subsystems (reactions, genes):
- Reactions with no subsystem: 163, 123
- Glycerophospholipid metabolism: 85, 8
- Exchange and demand reactions: 61, 0
- Pyrimidine metabolism: 42, 22
- Purine metabolism: 36, 15
- Transport: 34, 8
- Glycolysis / Gluconeogenesis: 18, 21
- Porphyrin and chlorophyll metabolism: 18, 2
- Transport, Inner Membrane: 17, 11
- Lipopolysaccharide biosynthesis: 16, 0
- Terpenoid backbone biosynthesis: 12, 6
- Pantothenate and CoA biosynthesis: 11, 1
- Fatty acid biosynthesis: 10, 1
- Nicotinate and nicotinamide metabolism: 10, 7
- Lipopolysaccharide Biosynthesis / Recycling: 10, 0
- Ubiquinone and other terpenoid-quinone biosynthesis: 10, 0
- Riboflavin metabolism: 9, 1
- Folate biosynthesis: 7, 2
- Valine, leucine and isoleucine degradation: 7, 0
- Cysteine and methionine metabolism: 6, 3
- Glycine, serine and threonine metabolism: 6, 2
- One carbon pool by folate: 6, 3
- Pentose phosphate pathway: 6, 6
- Amino sugar and nucleotide sugar metabolism: 6, 4
- Alanine, aspartate and glutamate metabolism: 6, 0
- Inorganic Ion Transport and Metabolism: 5, 4
- Cofactor and Prosthetic Group Biosynthesis: 5, 1
- Starch and sucrose metabolism: 5, 6
- Lysine biosynthesis: 5, 0
- Streptomycin biosynthesis: 5, 1
- Arginine and proline metabolism: 4, 1
- Oxidative Phosphorylation: 4, 2
- Propanoate metabolism: 4, 4
- Phenylalanine metabolism: 4, 0
- Tyrosine metabolism: 4, 0
- Phenylalanine, tyrosine and tryptophan biosynthesis: 4, 0
- Histidine metabolism: 4, 0
- Nitrogen metabolism: 4, 0
- Methane metabolism: 3, 4
- Vitamin B6 metabolism: 3, 1
- Alternate Carbon Metabolism: 3, 8
- Pyruvate metabolism: 3, 4
- Thiamine metabolism: 3, 1
- Valine, leucine and isoleucine biosynthesis: 3, 0
- Tryptophan metabolism: 3, 0
- Peptidoglycan biosynthesis: 3, 0
- Fatty Acid Degradation: 3, 0
- Benzoate degradation: 3, 0
- beta-Alanine metabolism: 3, 0
- D-Arginine and D-ornithine metabolism: 3, 0
- Cell Envelope Biosynthesis: 3, 0
- Taurine and hypotaurine metabolism: 2, 2
- Fructose and mannose metabolism: 2, 3
- Carbon fixation in photosynthetic organisms: 2, 3
- Galactose metabolism: 2, 3
- Glutathione metabolism: 2, 3
- Pentose and glucuronate interconversions: 2, 1
- Caffeine metabolism: 2, 0
- D-Glutamine and D-glutamate metabolism: 2, 0
- Citrate cycle (TCA cycle): 2, 0
- superpathway of chorismate metabolism: 2, 0
- Lipid A-core biosynthesis (E. coli K-12): 2, 0
- Valine, leucine, and isoleucine metabolism: 2, 0
- (aminomethyl)phosphonate degradation: 1, 1
- Transport, Vacuolar: 1, 0
- glycerol degradation I: 1, 1
- superpathway of phospholipid biosynthesis I (bacteria): 1, 1
- Lipoic acid metabolism: 1, 1
- choline-O-sulfate degradation: 1, 1
- Lysine degradation: 1, 0
- Oxidoreduction of electron transfer metabolites: 1, 1
- rubber biosynthesis: 1, 1
- ATP biosynthesis: 1, 3
- Carbohydrates and related molecules: 1, 7
- Glyoxylate and dicarboxylate metabolism: 1, 1
- Glycerolipid metabolism: 1, 1
- superpathway of cytosolic glycolysis (plants), pyruvate dehydrogenase and TCA cycle: 1, 1
- Channel-type facilitator: 1, 2
- Nucleotide Metabolism: 1, 1
- sedoheptulose bisphosphate bypass: 1, 1
- Transport, periplasmatic: 1, 6
- Nucleotides and nucleic acids: 1, 0
- Toluene degradation: 1, 0
- mixed acid fermentation: 1, 0
- Synthesis and degradation of ketone bodies: 1, 0
- Pyridoxine Metabolism: 1, 0
- Aminobenzoate degradation: 1, 0
- Membrane Metabolism: 1, 0
- L-proline biosynthesis II (from arginine): 1, 0
- L-lysine biosynthesis I: 1, 0
- superpathway of branched chain amino acid biosynthesis: 1, 0
- Biosynthesis of siderophore group nonribosomal peptides: 1, 0
- Cell wall biosynthesis: 1, 0
- Naphthalene degradation: 1, 0
- Chloroalkane and chloroalkene degradation: 1, 0
- D-Alanine metabolism: 1, 0
- Threonine and Lysine Metabolism: 1, 0
- Teichoic acid biosynthesis: 1, 0
- Transport, extracellular: 1, 0
- Alanine and Aspartate Metabolism: 1, 0
- Sulfur metabolism: 1, 0
- UTP and CTP dephosphorylation II: 1, 0
- superpathway of (Kdo)2-lipid A biosynthesis: 1, 0
- Fatty acid synthesis: 1, 0

Biomass reaction GramNegativeBiomass auto biomass: 35.5403 H2O + 40.1102 ATP + 0.00309647 NAD + 0.00309647 NADP + 0.00309647 CoA + 0.00309647 FAD + 0.00309647 Pyridoxal phosphate + 0.00309647 S-Adenosyl-L-methionine + 0.219088 L-Glutamate + 0.00309647 Heme + 0.00309647 Mn2+ + 0.50987 Glycine + 0.00309647 Zn2+ + 0.427934 L-Alanine + 0.135407 GTP + 0.285438 L-Lysine + 0.200831 L-Aspartate + 0.00309647 GSH + 0.00309647 Sulfate + 0.246697 L-Arginine + 0.0841036 CTP + 0.219088 L-Glutamine + 0.179456 L-Serine + 0.00309647 TPP + 0.00309647 Cu2+ + 0.127801 L-Methionine + 0.0908319 UTP + 0.00309647 Ca2+ + 0.0472019 L-Tryptophan + 0.154519 L-Phenylalanine + 0.120677 L-Tyrosine + 0.0761465 L-Cysteine + 0.00309647 Tetrahydrofolate + 0.00309647 Cl- + 0.375389 L-Leucine + 0.0235882 dATP + 0.00309647 Putrescine + 0.0792636 L-Histidine + 0.184355 L-Proline + 0.200831 L-Asparagine + 0.00309647 Co2+ + 0.352233 L-Valine + 0.211073 L-Threonine + 0.00309647 Calomide + 0.00309647 10-Formyltetrahydrofolate + 0.00309647 K+ + 0.00309647 Riboflavin + 0.00846098 dGTP + 0.00309647 Mg + 0.00309647 Spermidine + 0.241799 L-Isoleucine + 0.00309647 5-Methyltetrahydrofolate + 0.00846098 dCTP + 0.0235882 TTP + 0.00309647 Siroheme + 0.0250106 Bactoprenyl diphosphate + 0.00309647 Fe2+ + 0.00309647 fe3 + 0.00309647 ACP + 0.00309647 2-Demethylmenaquinone 8 + 0.0250106 core oligosaccharide lipid A + 0.00309647 Menaquinone 8 + 0.010648 phosphatidylethanolamine dioctadecanoyl + 0.010648 Phosphatidylglycerol dioctadecanoyl + 0.00309647 Ubiquinone-8 + 0.0250106 Peptidoglycan polymer (n subunits) + 0.010648 Diisoheptadecanoylphosphatidylethanolamine + 0.010648 Dianteisoheptadecanoylphosphatidylethanolamine + 0.010648 Diisoheptadecanoylphosphatidylglycerol + 0.010648 Dianteisoheptadecanoylphosphatidylglycerol + 0.010648 Stearoylcardiolipin (B. subtilis) + 0.010648 Isoheptadecanoylcardiolipin (B. subtilis) + 0.010648 Anteisoheptadecanoylcardiolipin (B. subtilis) + Protein biosynthesis + DNA replication + RNA transcription => 40 ADP + 39.9969 Phosphate + 0.484616 PPi + 40 H+ + 0.00309647 Dimethylbenzimidazole + 0.00309647 Cobinamide + Biomass + 0.00309647 apo-ACP + 0.0250106 Peptidoglycan polymer (n-1 subunits)